Histidine metabolism in Bacteroidales bacterium UBA1176
Subsystem of 1950378.0 (lanl/friendlyNets), a genome-scale metabolic model of Bacteroidales bacterium UBA1176. It holds 12 reactions and 12 genes.
The model file names no subsystems; reactions are grouped by the subsystem or pathway that their identifiers have in BiGG, VMH, KEGG or MetaCyc, so a group may be only a fragment of its pathway.

- 2-Oxoglutarate + L-histidinol-phosphate <-> imidazole acetol-phosphate + L-Glutamate in the cytosol. 5-Amino-2-oxopentanoate:2-oxoglutarate aminotransferase (EC 2.6.1.9), encoded by MDA3823002.1.
- L-Glutamate + 5-Formiminotetrahydrofolate <-> Tetrahydrofolate + N-Formimino-L-glutamate in the cytosol. 5-Formiminotetrahydrofolate:L-glutamate N-formiminotransferase (EC 2.1.2.5), encoded by MDA3821467.1 or MDA3821467.1.
- ATP + PRPP -> Phosphoribosyl-ATP + PPi + H+ in the cytosol. 1-(5-phospho-D-ribosyl)-ATP:diphosphate phospho-alpha-D-ribosyl-transferase (EC 2.4.2.17), encoded by MDA3823000.1.
- H2O + L-histidinol-phosphate -> L-Histidinol + Phosphate in the cytosol. L-Histidinol-phosphate phosphohydrolase (EC 3.1.3.15), encoded by MDA3821392.1.
- NAD + L-Histidinol <-> L-Histidinal + NADH + H+ in the cytosol. L-Histidinol:NAD+ oxidoreductase (EC 1.1.1.23), encoded by MDA3822472.1 or MDA3823001.1.
- H2O + NAD + L-Histidinal -> NADH + 2 H+ + L-Histidine in the cytosol. L-Histidinal:NAD+ oxidoreductase (EC 1.1.1.23), encoded by MDA3822472.1 or MDA3823001.1.
- L-Histidine -> Urocanate + NH3 in the cytosol. L-histidine ammonia-lyase (urocanate-forming) (EC 4.3.1.3), encoded by MDA3822280.1.
- H+ + 4-Imidazolone-5-propanoate <-> H2O + Urocanate in the cytosol. 4,5-Dihydro-4-oxo-5-imidazolepropanoate hydro-lyase (EC 4.2.1.49), encoded by MDA3822622.1 or MDA3823828.1.
- phosphoribosylformiminoaicar-phosphate + H+ <-> phosphoribulosylformimino-AICAR-phosphate in the cytosol. N-(5'-Phospho-D-ribosylformimino)-5-amino-1- (5''-phospho-D-ribosyl)-4-imidazolecarboxamide ketol-isomerase (EC 5.3.1.16), encoded by MDA3821391.1.
- 4-Imidazolone-5-propanoate + H2O + H+ -> N-Formimino-L-glutamate in the cytosol. 4-imidazolone-5-propanoate amidohydrolase (EC 3.5.2.7), encoded by MDA3821468.1.
- Imidazole acetaldehyde + H2O + NAD -> 4-Imidazoleacetate + NADH + 2 H+ in the cytosol. Imidazole acetaldehyde:NAD+ oxidoreductase (EC 1.2.1.3), encoded by MDA3824290.1.
- D-erythro-imidazol-glycerol-phosphate -> H2O + imidazole acetol-phosphate in the cytosol. D-erythro-1-(Imidazol-4-yl)glycerol 3-phosphate hydro-lyase (EC 4.2.1.19), encoded by MDA3821392.1.